One subsystem of Model Exported from COBRA Toolbox (emilpaulitz/PCM), a genome-scale metabolic model of an organism or community that the file does not name: 5 reactions and 2 genes.

1. (S)-malate:NAD+ oxidoreductase, EC 1.1.1.37
   Malate + NAD+ + 0.00206462 prot_G00675 -> NADH + Oxaloacetate + H+, proton  (chloroplast)
   Genes: ATTaz_0_3G43220

2. (S)-malate:NAD+ oxidoreductase (reversible), EC 1.1.1.37
   NADH + Oxaloacetate + H+, proton + 0.00214443 prot_G00675 -> Malate + NAD+  (chloroplast)
   Genes: ATTaz_0_3G43220

3. acetyl-CoA:oxaloacetate C-acetyltransferase (thioester-hydrolysing), EC 2.3.3.1, 2.3.3.3, 2.3.3.5, 2.3.3.16
   H2O, water + [FA0705] CoA 2:0 [Acetyl coenzyme A] + Oxaloacetate + 0.446751 prot_standard -> H+, proton + Citrate + CoA  (chloroplast)

4. citrate hydro-lyase (cis-aconitate-forming), EC 4.2.1.3
   Citrate + 4.71981 prot_G00457 -> H2O, water + cis-Aconitate  (chloroplast)
   Genes: ATTaz_0_2G13570

5. citrate hydro-lyase (cis-aconitate-forming) (reversible), EC 4.2.1.3
   H2O, water + cis-Aconitate + 4.81058 prot_G00457 -> Citrate  (chloroplast)
   Genes: ATTaz_0_2G13570

Genes: ATTaz_0_3G43220, ATTaz_0_2G13570

Subsystem: MetaCyc:glyoxylate cycle